Folate Metabolism in Terriglobus roseus DSM 18391
Subsystem of EMBL GEMs Terriglobus roseus DSM 18391, a genome-scale metabolic model of Terriglobus roseus DSM 18391. It holds 10 reactions and 11 genes.
The model file names no subsystems; reactions are grouped by the subsystem or pathway that their identifiers have in BiGG, VMH, KEGG or MetaCyc, so a group may be only a fragment of its pathway.

1. Glycolaldehyde dehydrogenase, EC 1.2.1.21
   Glycolaldehyde + H2O + NAD+ -> Glycolate + 2 H+ + NADH  (cytosol)

2. 2-amino-4-hydroxy-6-hydroxymethyldihydropteridine diphosphokinase
   ATP + 2 Amino 4 hydroxy 6 hydroxymethyl 7 8 dihydropteridine -> AMP + H+ + 2 Amino 4 hydroxy 6 hydroxymethyl 7 8 dihydropteridine diphosphate  (cytosol)
   Genes: WP_014783959.1

3. Dihydropteroate synthase, EC 2.5.1.15
   4-Aminobenzoate + 2 Amino 4 hydroxy 6 hydroxymethyl 7 8 dihydropteridine diphosphate -> Dihydropteroate + Diphosphate  (cytosol)
   Genes: WP_014784485.1

4. Formate-tetrahydrofolate ligase, EC 6.3.4.3
   ATP + Formate + 5,6,7,8-Tetrahydrofolate -> 10-Formyltetrahydrofolate + ADP + Phosphate  (cytosol)
   Genes: WP_014784875.1

5. Methenyltetrahydrofolate cyclohydrolase, EC 3.5.4.9
   H2O + 5,10-Methenyltetrahydrofolate <-> 10-Formyltetrahydrofolate + H+  (cytosol)
   Genes: WP_014784875.1

6. 5-Formyltetrahydrofolate, EC 2.1.2.5
   5-Formyltetrahydrofolate + L-Glutamate + H+ -> 5,6,7,8-Tetrahydrofolate + N-Formyl-L-glutamate  (cytosol)
   Genes: WP_014785949.1

7. Glycine Cleavage System, EC 2.1.2.10
   Glycine + NAD+ + 5,6,7,8-Tetrahydrofolate -> CO2 + 5,10-Methylenetetrahydrofolate + NADH + Ammonium  (cytosol)
   Genes: WP_014784146.1 and WP_014787122.1 and WP_014787130.1 and WP_014787132.1 and WP_041592703.1

8. Methylenetetrahydrofolate dehydrogenase (NADP), EC 1.5.1.5
   5,10-Methylenetetrahydrofolate + NADP+ <-> 5,10-Methenyltetrahydrofolate + NADPH  (cytosol)
   Genes: WP_014784875.1

9. Tetrahydrofolate aminomethyltransferase, EC 2.1.2.10
   H2O + 5,10-Methenyltetrahydrofolate -> 5-Formyltetrahydrofolate + H+  (cytosol)
   Genes: WP_014784149.1

10. 5 10 methylenetetrahydrofolatereductase  NADPH, EC 1.5.1.20
   2 H+ + 5,10-Methylenetetrahydrofolate + NADPH -> 5-Methyltetrahydrofolate + NADP+  (cytosol)
   Genes: WP_014786240.1

Genes: WP_014784485.1, WP_014784875.1, WP_014785949.1, WP_014784146.1, WP_014787122.1, WP_014787130.1, WP_014787132.1, WP_041592703.1, WP_014783959.1, WP_014786240.1, WP_014784149.1